Carbohydrate Metabolism in an organism or community that the file does not name
Subsystem of 100_or_mb1_mdr_rdr_dp_mb2_lib_bz_fix (JorgeAEP/JorgeEspejel_MasterThesis), a genome-scale metabolic model of an organism or community that the file does not name. It holds 4 reactions and 4 genes.
The model file names no subsystems; reactions are grouped by the subsystem or pathway that their identifiers have in BiGG, VMH, KEGG or MetaCyc, so a group may be only a fragment of its pathway.

- H2O + Lactose-6-phosphate ⇌ D-Galactose 6-phosphate + Beta-D-Glucose in the cytosol. 6-phospho-beta-galactosidase, encoded by DNMBOK_04336.
- ATP + D-Gluconate → 6-Phospho-D-gluconate + ADP + H+ in the cytosol. Gluconokinase, encoded by DNMBOK_03740.
- Alpha D-glucose ⇌ D-Glucose in the cytosol. Aldose 1-epimerase (EC 5.1.3.3), encoded by DNMBOK_00636.
- 2 H+ + NADH + O2 + Salicylate → CO2 + H2O + NAD+ + Catechol in the cytosol. Salicylate NADH oxygen oxidoreductase 1-hydroxylating, encoded by DNMBOK_02598.

Genes: DNMBOK_04336, DNMBOK_03740, DNMBOK_00636, DNMBOK_02598